One subsystem of 1307442.5 (emmamglass/PATHGENN), a genome-scale metabolic model of Fusobacterium hwasookii ChDC F174: 12 reactions and 14 genes.
The model file names no subsystems; reactions are grouped by the subsystem or pathway that their identifiers have in BiGG, VMH, KEGG or MetaCyc, so a group may be only a fragment of its pathway.
Identifiers like sod:Sant_2358 are KEGG genes, often of other species, which seem to stand in for this genome's matching genes.

1. Ribokinase, EC 2.7.1.15
   D-Ribose + ATP <-> ADP + H+ + ribose-5-phosphate  (cytosol)
   Genes: sod:Sant_2358 or blau:DQQ01_03490

2. 5-phosphoribose pyrophosphorylase, EC 2.7.6.1
   ribose-5-phosphate + ATP <-> AMP + H+ + PRPP  (cytosol)
   Genes: fhw:RN87_01450

3. 5-phosphoribose isomerase, EC 5.3.1.6
   ribose-5-phosphate <-> D-Ribulose5-phosphate  (cytosol)
   Genes: fnc:HMPREF0946_01622 or pcay:FRD00_24375

4. Erythrose-4-Phosphate Epimerase, EC 5.1.3.1
   D-Ribulose5-phosphate <-> D-Xylulose5-phosphate  (cytosol)
   Genes: fhw:RN87_06300

5. Transketolase, EC 2.2.1.1
   D-Xylulose5-phosphate + alpha-D-Ribose 5-phosphate <-> Glyceraldehyde3-phosphate + Sedoheptulose7-phosphate  (cytosol)
   Genes: fhw:RN87_10160 or fhw:RN87_10165

6. D-Fructose 6-phosphate:D-glyceraldehyde-3-phosphate glycolaldehyde transferase, EC 2.2.1.1
   D-Xylulose5-phosphate + D-Erythrose4-phosphate <-> Glyceraldehyde3-phosphate + 6-O-phosphonato-beta-D-fructofuranose  (cytosol)
   Genes: fhw:RN87_10160 or fhw:RN87_10165

7. Phosphogluconate Dehydrogenase (Decarboxylating), EC 1.1.1.351, 1.1.1.44
   6-Phospho-D-gluconate + NADP <-> NADPH + CO2 + D-Ribulose5-phosphate  (cytosol)
   Genes: snu:SPNA45_01674

8. Deoxyribokinase, EC 2.7.1.15
   deoxyribose-5-phosphate + ADP + H+ <-> Thyminose + ATP  (cytosol)
   Genes: sod:Sant_2358 or blau:DQQ01_03490

9. Phosphoglucomutase, EC 5.4.2.2, 5.4.2.7
   Ribose 1-phosphate <-> alpha-D-Ribose 5-phosphate  (cytosol)
   Genes: scou:SCORR_v1c07590 or fhw:RN87_05820

10. ATP:2-dehydro-3-deoxy-D-gluconate 6-phosphotransferase, EC 2.7.1.45
   2-keto-3-deoxygluconate + ATP <-> 2-Dehydro-3-deoxy-D-galactonate 6-phosphate + ADP + H+  (cytosol)
   Genes: llp:GH975_03455

11. ATP:(R)-glycerate 2-phosphotransferase, EC 2.7.1.-, 2.7.1.165, 2.7.1.31
   ATP + Glycerate <-> 2-Phospho-D-glycerate + ADP + H+  (cytosol)
   Genes: fhw:RN87_10265

12. D-Glucono-1,5-lactone lactonohydrolase, EC 3.1.1.17
   Gluconolactone + H2O <-> GLCN + H+  (cytosol)
   Genes: psl:Psta_4204

Genes: fhw:RN87_01450, sod:Sant_2358, blau:DQQ01_03490, scou:SCORR_v1c07590, fhw:RN87_05820, llp:GH975_03455, fhw:RN87_10265, fnc:HMPREF0946_01622, pcay:FRD00_24375, fhw:RN87_06300, psl:Psta_4204, snu:SPNA45_01674, fhw:RN87_10160, fhw:RN87_10165

Subsystem: Pentose phosphate pathway